Path2Models BMID000000141245: Pantothenate and CoA biosynthesis
Organism: Acidilobus saccharovorans (strain DSM 16705 / VKM B-2471 / 345-15)
11 reactions and 11 genes.
The model assigns no subsystems; reactions are grouped by the KEGG pathway of their KEGG reaction, so a group may be only a fragment of its pathway. Arrows are two-way because the pipeline did not curate directions.

1. pyruvate:pyruvate acetaldehydetransferase (decarboxylating) (MNXR392_i), EC 2.2.1.6, 4.1.3.18
   H(+) + 2 pyruvate <=> CO(2) + 2-acetyllactate  (intracellular)

2. 2,3-Dihydroxy-3-methylbutanoate:NADP+ oxidoreductase (isomerizing) (MNXR3145_i), EC 1.1.1.86
   H(+) + 2-acetyllactate + NADPH <=> NADP(+) + 2,3-dihydroxy-3-methylbutanoate  (intracellular)
   Genes: ASAC_RS06915 or MetaCyc_GH9G_1410_MONOMER

3. 2,3-Dihydroxy-3-methylbutanoate hydro-lyase (MNXR1535_i), EC 4.2.1.9
   2,3-dihydroxy-3-methylbutanoate <=> H2O + 3-methyl-2-oxobutanoate  (intracellular)

4. 5,10-Methylenetetrahydrofolate:3-methyl-2-oxobutanoate hydroxymethyltransferase (MNXR3626_i), EC 2.1.2.11
   (6R)-5,10-methylenetetrahydrofolate + H2O + 3-methyl-2-oxobutanoate <=> (6S)-5,6,7,8-tetrahydrofolate + 2-dehydropantoate  (intracellular)
   Genes: panB or MetaCyc_GH9G_1287_MONOMER

5. (R)-Pantoate:NADP+ 2-oxidoreductase (MNXR1788_i), EC 1.1.1.169
   H(+) + NADPH + 2-dehydropantoate <=> NADP(+) + (R)-pantoate  (intracellular)
   Genes: ASAC_RS06310 or MetaCyc_GH9G_1288_MONOMER

6. ATP:(R)-pantoate 4-phosphotransferase (MNXR9106_i), EC 2.7.1.169
   H(+) + (R)-4-phosphonatopantoate + ADP <=> ATP + (R)-pantoate  (intracellular)
   Genes: ASAC_RS01410 or MetaCyc_GH9G_285_MONOMER

7. L-Valine:2-oxoglutarate aminotransferase (MNXR32586_i), EC 2.6.1.42, 2.6.1.6
   3-methyl-2-oxobutanoate + L-glutamate <=> L-valine zwitterion + 2-oxoglutarate  (intracellular)

8. N-[(R)-4'-Phosphopantothenoyl]-L-cysteine carboxy-lyase (MNXR4382_i), EC 4.1.1.36
   H(+) + N-[(R)-4-phosphonatopantothenoyl]-L-cysteinate <=> CO(2) + D-pantetheine 4'-phosphate  (intracellular)
   Genes: coaBC

9. (R)-4'-Phosphopantothenate:L-cysteine ligase (MNXR4401_i), EC 6.3.2.5
   H(+) + diphosphate(3-) + AMP + N-[(R)-4-phosphonatopantothenoyl]-L-cysteinate <=> ATP + (R)-4'-phosphopantothenate + L-cysteine zwitterion  (intracellular)
   Genes: coaBC

10. (R)-4'-Phosphopantothenate:L-cysteine ligase (MNXR4400_i), EC 6.3.2.5
   (R)-4'-phosphopantothenate + L-cysteine zwitterion + CTP(3-) <=> H(+) + diphosphate(3-) + CMP + N-[(R)-4-phosphonatopantothenoyl]-L-cysteinate  (intracellular)
   Genes: coaBC

11. (R)-4-phosphopantoate:beta-alanine ligase (AMP-forming) (MNXR9115_i), EC 6.3.2.36
   H(+) + diphosphate(3-) + AMP + (R)-4'-phosphopantothenate <=> beta-alanine zwitterion + (R)-4-phosphonatopantoate + ATP  (intracellular)
   Genes: ASAC_RS01405 or MetaCyc_GH9G_284_MONOMER